AGORA2 Roseburia nov ERR171282: Glycerophospholipid metabolism (part 1 of 2)
Organism: Roseburia nov ERR171282
145 reactions and 17 genes.

1. 14-methyl-hexa-decanoyl-ACP[acyl-carrier-protein] transferase (AIHPDCOATA), EC 2.3.1.180
   14-methyl-hexa-decanoyl-ACP + CoA ⇌ acyl carrier protein + fa12coa,Anteiso-C17:0 CoA Anteisoheptadecanoyl-CoA  (cytosol)
   Genes: ERR171282.contigs.RAST.CDS.2073

2. 2-methylbutanoyl-CoA[acyl-carrier-protein] transferase (2MBCOATA), EC 2.3.1.180
   2-methylbutanoyl-CoA(4-) + acyl carrier protein ⇌ 2-methylbutanoyl-ACP,2-methylbutyryl-ACP + CoA  (cytosol)
   Genes: ERR171282.contigs.RAST.CDS.2073

3. 12-methyl-tetra-decanoyl-ACP[acyl-carrier-protein] transferase (AIPDCOATA), EC 2.3.1.180
   12-methyl-tetra-decanoyl-ACP + CoA ⇌ acyl carrier protein + fa4coa,Anteiso-C15:0 CoA Anteisopentadecanoyl-CoA  (cytosol)
   Genes: ERR171282.contigs.RAST.CDS.2073

4. 2-methylpropionyl-CoA[acyl-carrier-protein] transferase (IBCOATA), EC 2.3.1.180
   acyl carrier protein + isobutyryl-CoA(4-) ⇌ 2-methylpropionyl-ACP,isobutyryl-ACP + CoA  (cytosol)
   Genes: ERR171282.contigs.RAST.CDS.2073

5. 14-methyl-pentadecanoyl-ACP[acyl-carrier-protein] transferase (IHDCOATA), EC 2.3.1.180
   14-methyl-pentadecanoyl-ACP + CoA ⇌ acyl carrier protein + fa6coa,Iso-C16:0 CoA Isohexadecanoyl-CoA  (cytosol)
   Genes: ERR171282.contigs.RAST.CDS.2073

6. 15-methyl-hexa-decanoyl-ACP[acyl-carrier-protein] transferase (IHPDCOATA), EC 2.3.1.180
   15-methyl-hexa-decanoyl-ACP + CoA ⇌ acyl carrier protein + fa11coa, Iso-C17:0 CoA Isoheptadecanoyl-CoA  (cytosol)
   Genes: ERR171282.contigs.RAST.CDS.2073

7. 13-methyl-tetra-decanoyl-ACP[acyl-carrier-protein] transferase (IPDCOATA), EC 2.3.1.180
   13-methyl-tetra-decanoyl-ACP + CoA ⇌ acyl carrier protein + fa3coa,Iso-C15:0 CoA Isopentadecanoyl-CoA  (cytosol)
   Genes: ERR171282.contigs.RAST.CDS.2073

8. 12-methyl-tridecanoyl-ACP[acyl-carrier-protein] transferase (ITDCOATA), EC 2.3.1.180
   12-methyl-tridecanoyl-ACP + CoA ⇌ acyl carrier protein + fa1coa,Iso-C14:0 CoA Isotetradecanoyl-CoA  (cytosol)
   Genes: ERR171282.contigs.RAST.CDS.2073

9. 3-methylbutanoyl-CoA[acyl-carrier-protein] transferase (IVCOATA), EC 2.3.1.180
   acyl carrier protein + Isovaleryl-CoA ⇌ 3-methylbutanoyl-ACP,isovaleryl-ACP + CoA  (cytosol)
   Genes: ERR171282.contigs.RAST.CDS.2073

10. hexadecanoyl-ACP[acyl-carrier-protein] transferase (PMTCOATA), EC 2.3.1.180
   CoA + Palmitoyl-ACP (n-C16:0ACP) ⇌ acyl carrier protein + Palmitoyl-CoA (n-C16:0CoA)  (cytosol)
   Genes: ERR171282.contigs.RAST.CDS.2073

11. stearyl-ACP[acyl-carrier-protein] transferase (STCOATA), EC 2.3.1.180
   CoA + Octadecanoyl-ACP (n-C18:0ACP) ⇌ acyl carrier protein + Stearoyl-CoA (n-C18:0CoA)  (cytosol)
   Genes: ERR171282.contigs.RAST.CDS.2073

12. tetradecanoyl-ACP[acyl-carrier-protein] transferase (TDCOATA), EC 2.3.1.180
   CoA + Myristoyl-ACP (n-C14:0ACP) ⇌ acyl carrier protein + Tetradecanoyl-CoA (n-C14:0CoA)  (cytosol)
   Genes: ERR171282.contigs.RAST.CDS.2073

13. myristoyl-1-acylglycerol-3-phosphate O-acyltransferase (ACOAAGPAT140), EC 2.3.1.51
   1-tetradecanoyl-sn-glycerol 3-phosphate + Tetradecanoyl-CoA (n-C14:0CoA) → CoA + 1,2-ditetradecanoyl-sn-glycerol 3-phosphate  (cytosol)
   Genes: ERR171282.contigs.RAST.CDS.820 or ERR171282.contigs.RAST.CDS.2008

14. CDP-diacylglycerol synthetase (n-C14:0) (DASYN140), EC 2.7.7.41
   CTP + H+ + 1,2-ditetradecanoyl-sn-glycerol 3-phosphate → CDP-1,2-ditetradecanoylglycerol + Diphosphate  (cytosol)
   Genes: ERR171282.contigs.RAST.CDS.1887

15. Phosphatidylglycerol synthase (n-C14:0) (PGSA140), EC 2.7.8.5
   CDP-1,2-ditetradecanoylglycerol + Glycerol 3-phosphate → CMP + H+ + Phosphatidylglycerophosphate (ditetradecanoyl, n-C14:0)  (cytosol)
   Genes: ERR171282.contigs.RAST.CDS.1539 or ERR171282.contigs.RAST.CDS.1974

16. phosphatidylglycerol phosphate phosphatase (n-C14:0) (PGPP140), EC 3.1.3.27
   H2O + Phosphatidylglycerophosphate (ditetradecanoyl, n-C14:0) → Phosphatidylglycerol (ditetradecanoyl, n-C14:0) + phosphate  (cytosol)
   Genes: ERR171282.contigs.RAST.CDS.1250

17. myristoyl-cardiolipin synthase (CLPNS140), EC 2.7.8.-
   2 Phosphatidylglycerol (ditetradecanoyl, n-C14:0) ⇌ cardiolipin (tetratetradecanoyl, n-C14:0) + Glycerol  (cytosol)
   Genes: ERR171282.contigs.RAST.CDS.1537 or ERR171282.contigs.RAST.CDS.244

18. palmitoyl-cardiolipin synthase (CLPNS160), EC 2.7.8.-
   2 Phosphatidylglycerol (dihexadecanoyl, n-C16:0) ⇌ cardiolipin (tetrahexadecanoyl, n-C16:0) + Glycerol  (cytosol)
   Genes: ERR171282.contigs.RAST.CDS.1537 or ERR171282.contigs.RAST.CDS.244

19. stearoyl-cardiolipin synthase (CLPNS180), EC 2.7.8.-
   2 Phosphatidylglycerol (dioctadecanoyl, n-C18:0) ⇌ cardiolipin (tetraoctadecanoyl, n-C18:0) + Glycerol  (cytosol)
   Genes: ERR171282.contigs.RAST.CDS.244 or ERR171282.contigs.RAST.CDS.1537

20. anteisopentadecanoyl-cardiolipin synthase (CLPNSAI15), EC 2.7.8.-
   2 Phosphatidylglycerol (12-methyl-tetradecanoyl, anteiso-C15) ⇌ cardiolipin (12-methyl-tetradecanoyl, anteiso-C15) + Glycerol  (cytosol)
   Genes: ERR171282.contigs.RAST.CDS.1537 or ERR171282.contigs.RAST.CDS.244

21. anteisoheptadecanoyl-cardiolipin synthase (CLPNSAI17), EC 2.7.8.-
   2 Phosphatidylglycerol (14-methyl-hexadecanoyl, anteiso-C17) ⇌ cardiolipin (14-methyl-hexadecanoyl, anteiso-C17) + Glycerol  (cytosol)
   Genes: ERR171282.contigs.RAST.CDS.244 or ERR171282.contigs.RAST.CDS.1537

22. isotetradecanoyl-cardiolipin synthase (CLPNSI14), EC 2.7.8.-
   2 Phosphatidylglycerol (12-methyltridecanoyl, iso-C14) ⇌ cardiolipin (12-methyl-tridecanoyl, iso-C14) + Glycerol  (cytosol)
   Genes: ERR171282.contigs.RAST.CDS.1537 or ERR171282.contigs.RAST.CDS.244

23. isopentadecanoyl-cardiolipin synthase (CLPNSI15), EC 2.7.8.-
   2 Phosphatidylglycerol (13-methyltetradecanoyl, iso-C15) ⇌ cardiolipin (13-methyl-tetradecanoyl, iso-C15) + Glycerol  (cytosol)
   Genes: ERR171282.contigs.RAST.CDS.244 or ERR171282.contigs.RAST.CDS.1537

24. isohexadecanoyl-cardiolipin synthase (CLPNSI16), EC 2.7.8.-
   2 Phosphatidylglycerol (14-methylpentadecanoyl, iso-C16) ⇌ cardiolipin (14-methyl-pentadecanoyl, iso-C16) + Glycerol  (cytosol)
   Genes: ERR171282.contigs.RAST.CDS.1537 or ERR171282.contigs.RAST.CDS.244

25. isoheptadecanoyl-cardiolipin synthase (CLPNSI17), EC 2.7.8.-
   2 Phosphatidylglycerol (15-methyl-hexadecanoyl, iso-C17) ⇌ cardiolipin (15-methyl-hexadecanoyl, iso-C17) + Glycerol  (cytosol)
   Genes: ERR171282.contigs.RAST.CDS.244 or ERR171282.contigs.RAST.CDS.1537

26. Glycerol dehydrogenase (GLYCDx), EC 1.1.1.6
   Glycerol + NAD+ → glycerone + H+ + NADH  (cytosol)
   Genes: ERR171282.contigs.RAST.CDS.2403 or ERR171282.contigs.RAST.CDS.1215

27. Glycerol Kinase (GLYK), EC 2.7.1.30
   ATP + Glycerol → ADP + Glycerol 3-phosphate + H+  (cytosol)
   Genes: ERR171282.contigs.RAST.CDS.2537

28. glycerol-3-phosphate acyltransferase (C12:0) (G3PAT120), EC 2.3.1.15
   Dodecanoyl-ACP (n-C12:0ACP) + Glycerol 3-phosphate → 1-acyl-sn-glycerol 3-phosphate(2-) + acyl carrier protein  (cytosol)
   Genes: ERR171282.contigs.RAST.CDS.2761 and ERR171282.contigs.RAST.CDS.2735

29. 1-tetradecanoyl-sn-glycerol 3-phosphate O-acyltransferase (n-C12:0) (AGPAT120), EC 2.3.1.51
   1-acyl-sn-glycerol 3-phosphate(2-) + Dodecanoyl-ACP (n-C12:0ACP) → acyl carrier protein + 1,2-didodecanoyl-sn-glycerol 3-phosphate  (cytosol)
   Genes: ERR171282.contigs.RAST.CDS.2008 or ERR171282.contigs.RAST.CDS.820

30. CDP-diacylglycerol synthetase (n-C12:0) (DASYN120), EC 2.7.7.41
   CTP + H+ + 1,2-didodecanoyl-sn-glycerol 3-phosphate → CDP-1,2-didodecanoylglycerol + Diphosphate  (cytosol)
   Genes: ERR171282.contigs.RAST.CDS.1887

31. Phosphatidylglycerol synthase (n-C12:0) (PGSA120), EC 2.7.8.5
   CDP-1,2-didodecanoylglycerol + Glycerol 3-phosphate → CMP + H+ + Phosphatidylglycerophosphate (didodecanoyl, n-C12:0)  (cytosol)
   Genes: ERR171282.contigs.RAST.CDS.1974 or ERR171282.contigs.RAST.CDS.1539

32. phosphatidylglycerol phosphate phosphatase (n-C14:0) (PGPP120), EC 3.1.3.27
   H2O + Phosphatidylglycerophosphate (didodecanoyl, n-C12:0) → Phosphatidylglycerol (didodecanoyl, n-C12:0) + phosphate  (cytosol)
   Genes: ERR171282.contigs.RAST.CDS.1250

33. Lysophospholipase L1 (2-acylglycerophosphotidate, n-C12:0) (LPLIPAL1A120), EC 3.1.1.5
   1-acyl-sn-glycerol 3-phosphate(2-) + H2O → laurate + Glycerol 3-phosphate + H+  (cytosol)
   Genes: ERR171282.contigs.RAST.CDS.284

34. glycerol-3-phosphate acyltransferase (C14:0) (G3PAT140), EC 2.3.1.15
   Glycerol 3-phosphate + Myristoyl-ACP (n-C14:0ACP) → 1-tetradecanoyl-sn-glycerol 3-phosphate + acyl carrier protein  (cytosol)
   Genes: ERR171282.contigs.RAST.CDS.2761 and ERR171282.contigs.RAST.CDS.2735

35. 1-tetradecanoyl-sn-glycerol 3-phosphate O-acyltransferase (n-C14:0) (AGPAT140), EC 2.3.1.51
   1-tetradecanoyl-sn-glycerol 3-phosphate + Myristoyl-ACP (n-C14:0ACP) → acyl carrier protein + 1,2-ditetradecanoyl-sn-glycerol 3-phosphate  (cytosol)
   Genes: ERR171282.contigs.RAST.CDS.2008 or ERR171282.contigs.RAST.CDS.820

36. Lysophospholipase L1 (2-acylglycerophosphotidate, n-C14:0) (LPLIPAL1A140), EC 3.1.1.5
   1-tetradecanoyl-sn-glycerol 3-phosphate + H2O → Glycerol 3-phosphate + H+ + tetradecanoate (n-C14:0)  (cytosol)
   Genes: ERR171282.contigs.RAST.CDS.284

37. glycerol-3-phosphate acyltransferase (C14:1) (G3PAT141), EC 2.3.1.15
   Glycerol 3-phosphate + cis-tetradec-7-enoyl-[acyl-carrier protein] (n-C14:1) → 1-tetradec-7-enoyl-sn-glycerol 3-phosphate + acyl carrier protein  (cytosol)
   Genes: ERR171282.contigs.RAST.CDS.2761 and ERR171282.contigs.RAST.CDS.2735

38. 1-tetradec-7-enoyl-sn-glycerol 3-phosphate O-acyltransferase (n-C14:1) (AGPAT141), EC 2.3.1.51
   1-tetradec-7-enoyl-sn-glycerol 3-phosphate + cis-tetradec-7-enoyl-[acyl-carrier protein] (n-C14:1) → acyl carrier protein + 1,2-ditetradec-7-enoyl-sn-glycerol 3-phosphate  (cytosol)
   Genes: ERR171282.contigs.RAST.CDS.820 or ERR171282.contigs.RAST.CDS.2008

39. CDP-diacylglycerol synthetase (n-C14:1) (DASYN141), EC 2.7.7.41
   CTP + H+ + 1,2-ditetradec-7-enoyl-sn-glycerol 3-phosphate → CDP-1,2-ditetradec-7-enoylglycerol + Diphosphate  (cytosol)
   Genes: ERR171282.contigs.RAST.CDS.1887

40. Phosphatidylglycerol synthase (n-C14:1) (PGSA141), EC 2.7.8.5
   CDP-1,2-ditetradec-7-enoylglycerol + Glycerol 3-phosphate → CMP + H+ + Phosphatidylglycerophosphate (ditetradec-7-enoyl, n-C14:1)  (cytosol)
   Genes: ERR171282.contigs.RAST.CDS.1974 or ERR171282.contigs.RAST.CDS.1539

41. phosphatidylglycerol phosphate phosphatase (n-C14:1) (PGPP141), EC 3.1.3.27
   H2O + Phosphatidylglycerophosphate (ditetradec-7-enoyl, n-C14:1) → Phosphatidylglycerol (ditetradec-7-enoyl, n-C14:1) + phosphate  (cytosol)
   Genes: ERR171282.contigs.RAST.CDS.1250

42. Lysophospholipase L1 (2-acylglycerophosphotidate, n-C14:1) (LPLIPAL1A141), EC 3.1.1.5
   1-tetradec-7-enoyl-sn-glycerol 3-phosphate + H2O → Glycerol 3-phosphate + H+ + tetradecenoate (n-C14:1)  (cytosol)
   Genes: ERR171282.contigs.RAST.CDS.284

43. glycerol-3-phosphate acyltransferase (C16:0) (G3PAT160), EC 2.3.1.15
   Glycerol 3-phosphate + Palmitoyl-ACP (n-C16:0ACP) → 1-hexadecanoyl-sn-glycerol 3-phosphate + acyl carrier protein  (cytosol)
   Genes: ERR171282.contigs.RAST.CDS.2735 and ERR171282.contigs.RAST.CDS.2761

44. palmitoyl-1-acylglycerol-3-phosphate O-acyltransferase (ACOAAGPAT160), EC 2.3.1.51
   1-hexadecanoyl-sn-glycerol 3-phosphate + Palmitoyl-CoA (n-C16:0CoA) → CoA + 1,2-dihexadecanoyl-sn-glycerol 3-phosphate  (cytosol)
   Genes: ERR171282.contigs.RAST.CDS.2008 or ERR171282.contigs.RAST.CDS.820

45. CDP-diacylglycerol synthetase (n-C16:0) (DASYN160), EC 2.7.7.41
   CTP + H+ + 1,2-dihexadecanoyl-sn-glycerol 3-phosphate → CDP-1,2-dihexadecanoylglycerol + Diphosphate  (cytosol)
   Genes: ERR171282.contigs.RAST.CDS.1887

46. Phosphatidylglycerol synthase (n-C16:0) (PGSA160), EC 2.7.8.5
   CDP-1,2-dihexadecanoylglycerol + Glycerol 3-phosphate → CMP + H+ + Phosphatidylglycerophosphate (dihexadecanoyl, n-C16:0)  (cytosol)
   Genes: ERR171282.contigs.RAST.CDS.1539 or ERR171282.contigs.RAST.CDS.1974

47. phosphatidylglycerol phosphate phosphatase (n-C16:0) (PGPP160), EC 3.1.3.27
   H2O + Phosphatidylglycerophosphate (dihexadecanoyl, n-C16:0) → Phosphatidylglycerol (dihexadecanoyl, n-C16:0) + phosphate  (cytosol)
   Genes: ERR171282.contigs.RAST.CDS.1250

48. 1-hexadecanoyl-sn-glycerol 3-phosphate O-acyltransferase (n-C16:0) (AGPAT160), EC 2.3.1.51
   1-hexadecanoyl-sn-glycerol 3-phosphate + Palmitoyl-ACP (n-C16:0ACP) → acyl carrier protein + 1,2-dihexadecanoyl-sn-glycerol 3-phosphate  (cytosol)
   Genes: ERR171282.contigs.RAST.CDS.820 or ERR171282.contigs.RAST.CDS.2008

49. Lysophospholipase L1 (2-acylglycerophosphotidate, n-C16:0) (LPLIPAL1A160), EC 3.1.1.5
   1-hexadecanoyl-sn-glycerol 3-phosphate + H2O → Glycerol 3-phosphate + H+ + Hexadecanoate (n-C16:0)  (cytosol)
   Genes: ERR171282.contigs.RAST.CDS.284

50. glycerol-3-phosphate acyltransferase (C16:1) (G3PAT161), EC 2.3.1.15
   Glycerol 3-phosphate + cis-hexadec-9-enoyl-[acyl-carrier protein] (n-C16:1) → 1-hexadec-9-enoyl-sn-glycerol 3-phosphate + acyl carrier protein  (cytosol)
   Genes: ERR171282.contigs.RAST.CDS.2761 and ERR171282.contigs.RAST.CDS.2735

51. 1-hexadec-7-enoyl-sn-glycerol 3-phosphate O-acyltransferase (n-C16:1) (AGPAT161), EC 2.3.1.51
   1-hexadec-9-enoyl-sn-glycerol 3-phosphate + cis-hexadec-9-enoyl-[acyl-carrier protein] (n-C16:1) → acyl carrier protein + 1,2-dihexadec-9-enoyl-sn-glycerol 3-phosphate  (cytosol)
   Genes: ERR171282.contigs.RAST.CDS.820 or ERR171282.contigs.RAST.CDS.2008

52. CDP-diacylglycerol synthetase (n-C16:1) (DASYN161), EC 2.7.7.41
   CTP + H+ + 1,2-dihexadec-9-enoyl-sn-glycerol 3-phosphate → CDP-1,2-dihexadec-9-enoylglycerol + Diphosphate  (cytosol)
   Genes: ERR171282.contigs.RAST.CDS.1887

53. Phosphatidylglycerol synthase (n-C16:1) (PGSA161), EC 2.7.8.5
   CDP-1,2-dihexadec-9-enoylglycerol + Glycerol 3-phosphate → CMP + H+ + Phosphatidylglycerophosphate (dihexadec-9-enoyl, n-C16:1)  (cytosol)
   Genes: ERR171282.contigs.RAST.CDS.1539 or ERR171282.contigs.RAST.CDS.1974

54. phosphatidylglycerol phosphate phosphatase (n-C16:1) (PGPP161), EC 3.1.3.27
   H2O + Phosphatidylglycerophosphate (dihexadec-9-enoyl, n-C16:1) → Phosphatidylglycerol (dihexadec-9-enoyl, n-C16:1) + phosphate  (cytosol)
   Genes: ERR171282.contigs.RAST.CDS.1250

55. Lysophospholipase L1 (2-acylglycerophosphotidate, n-C16:1) (LPLIPAL1A161), EC 3.1.1.5
   1-hexadec-9-enoyl-sn-glycerol 3-phosphate + H2O → Glycerol 3-phosphate + H+ + Hexadecenoate (n-C16:1)  (cytosol)
   Genes: ERR171282.contigs.RAST.CDS.284

56. glycerol-3-phosphate acyltransferase (C18:0) (G3PAT180), EC 2.3.1.15
   Glycerol 3-phosphate + Octadecanoyl-ACP (n-C18:0ACP) → 1-octadecanoyl-sn-glycerol 3-phosphate + acyl carrier protein  (cytosol)
   Genes: ERR171282.contigs.RAST.CDS.2761 and ERR171282.contigs.RAST.CDS.2735

57. stearoyl-1-acylglycerol-3-phosphate O-acyltransferase (ACOAAGPAT180), EC 2.3.1.51
   1-octadecanoyl-sn-glycerol 3-phosphate + Stearoyl-CoA (n-C18:0CoA) → CoA + 1,2-dioctadecanoyl-sn-glycerol 3-phosphate  (cytosol)
   Genes: ERR171282.contigs.RAST.CDS.820 or ERR171282.contigs.RAST.CDS.2008

58. CDP-diacylglycerol synthetase (n-C18:0) (DASYN180), EC 2.7.7.41
   CTP + H+ + 1,2-dioctadecanoyl-sn-glycerol 3-phosphate → CDP-1,2-dioctadecanoylglycerol + Diphosphate  (cytosol)
   Genes: ERR171282.contigs.RAST.CDS.1887

59. Phosphatidylglycerol synthase (n-C18:0) (PGSA180), EC 2.7.8.5
   CDP-1,2-dioctadecanoylglycerol + Glycerol 3-phosphate → CMP + H+ + Phosphatidylglycerophosphate (dioctadecanoyl, n-C18:0)  (cytosol)
   Genes: ERR171282.contigs.RAST.CDS.1539 or ERR171282.contigs.RAST.CDS.1974

60. phosphatidylglycerol phosphate phosphatase (n-C18:0) (PGPP180), EC 3.1.3.27
   H2O + Phosphatidylglycerophosphate (dioctadecanoyl, n-C18:0) → Phosphatidylglycerol (dioctadecanoyl, n-C18:0) + phosphate  (cytosol)
   Genes: ERR171282.contigs.RAST.CDS.1250

61. Phosphatidylserine syntase (n-C18:0) (PSSA180), EC 2.7.8.8
   CDP-1,2-dioctadecanoylglycerol + L-serine → CMP + H+ + phosphatidylserine (dioctadecanoyl, n-C18:0)  (cytosol)

62. Phosphatidylserine decarboxylase (n-C18:0) (PSD180), EC 4.1.1.65
   H+ + phosphatidylserine (dioctadecanoyl, n-C18:0) → CO2 + phosphatidylethanolamine (dioctadecanoyl, n-C18:0)  (cytosol)

63. 1-octadecanoyl-sn-glycerol 3-phosphate O-acyltransferase (n-C18:0) (AGPAT180), EC 2.3.1.51
   1-octadecanoyl-sn-glycerol 3-phosphate + Octadecanoyl-ACP (n-C18:0ACP) → acyl carrier protein + 1,2-dioctadecanoyl-sn-glycerol 3-phosphate  (cytosol)
   Genes: ERR171282.contigs.RAST.CDS.2008 or ERR171282.contigs.RAST.CDS.820

64. Lysophospholipase L1 (2-acylglycerophosphotidate, n-C18:0) (LPLIPAL1A180), EC 3.1.1.5
   1-octadecanoyl-sn-glycerol 3-phosphate + H2O → Glycerol 3-phosphate + H+ + octadecanoate (n-C18:0)  (cytosol)
   Genes: ERR171282.contigs.RAST.CDS.284

65. glycerol-3-phosphate acyltransferase (C18:1) (G3PAT181), EC 2.3.1.15
   Glycerol 3-phosphate + cis-octadec-11-enoyl-[acyl-carrier protein] (n-C18:1) → 1-octadec-11-enoyl-sn-glycerol 3-phosphate + acyl carrier protein  (cytosol)
   Genes: ERR171282.contigs.RAST.CDS.2761 and ERR171282.contigs.RAST.CDS.2735

66. 1-octadec-7-enoyl-sn-glycerol 3-phosphate O-acyltransferase (n-C18:1) (AGPAT181), EC 2.3.1.51
   1-octadec-11-enoyl-sn-glycerol 3-phosphate + cis-octadec-11-enoyl-[acyl-carrier protein] (n-C18:1) → acyl carrier protein + 1,2-dioctadec-11-enoyl-sn-glycerol 3-phosphate  (cytosol)
   Genes: ERR171282.contigs.RAST.CDS.2008 or ERR171282.contigs.RAST.CDS.820

67. CDP-diacylglycerol synthetase (n-C18:1) (DASYN181), EC 2.7.7.41
   CTP + H+ + 1,2-dioctadec-11-enoyl-sn-glycerol 3-phosphate → CDP-1,2-dioctadec-11-enoylglycerol + Diphosphate  (cytosol)
   Genes: ERR171282.contigs.RAST.CDS.1887

68. Phosphatidylglycerol synthase (n-C18:1) (PGSA181), EC 2.7.8.5
   CDP-1,2-dioctadec-11-enoylglycerol + Glycerol 3-phosphate → CMP + H+ + Phosphatidylglycerophosphate (dioctadec-11-enoyl, n-C18:1)  (cytosol)
   Genes: ERR171282.contigs.RAST.CDS.1539 or ERR171282.contigs.RAST.CDS.1974

69. phosphatidylglycerol phosphate phosphatase (n-C18:1) (PGPP181), EC 3.1.3.27
   H2O + Phosphatidylglycerophosphate (dioctadec-11-enoyl, n-C18:1) → Phosphatidylglycerol (dioctadec-11-enoyl, n-C18:1) + phosphate  (cytosol)
   Genes: ERR171282.contigs.RAST.CDS.1250

70. Lysophospholipase L1 (2-acylglycerophosphotidate, n-C18:1) (LPLIPAL1A181), EC 3.1.1.5
   1-octadec-11-enoyl-sn-glycerol 3-phosphate + H2O → Glycerol 3-phosphate + H+ + octadecenoate (n-C18:1)  (cytosol)
   Genes: ERR171282.contigs.RAST.CDS.284

71. anteisopentadecanoyl-glycerol-3-phosphate O-acyltransferase (G3PATAI15), EC 2.3.1.15
   fa4coa,Anteiso-C15:0 CoA Anteisopentadecanoyl-CoA + Glycerol 3-phosphate + H+ → 1-anteisopentadecanoyl-sn-glycerol 3-phosphate (12-methyl-tetradecanoyl, anteiso-C15) + CoA  (cytosol)
   Genes: ERR171282.contigs.RAST.CDS.2761 and ERR171282.contigs.RAST.CDS.2735

72. anteisopentadecanoyl-1-acylglycerol-3-phosphate O-acyltransferase (ACOAAGPATAI15), EC 2.3.1.51
   1-anteisopentadecanoyl-sn-glycerol 3-phosphate (12-methyl-tetradecanoyl, anteiso-C15) + fa4coa,Anteiso-C15:0 CoA Anteisopentadecanoyl-CoA → CoA + H+ + 1,2-dianteisopentadecanoyl-sn-glycerol 3-phosphate (12-methyl-tetradecanoyl, anteiso-C15)  (cytosol)
   Genes: ERR171282.contigs.RAST.CDS.820 or ERR171282.contigs.RAST.CDS.2008

73. anteisopentadecanoyl-phosphatidate cytidylyltransferase (DASYNAI15), EC 2.7.7.41
   CTP + H+ + 1,2-dianteisopentadecanoyl-sn-glycerol 3-phosphate (12-methyl-tetradecanoyl, anteiso-C15) → CDP-1,2-dianteisopentadecanoylglycerol (12-methyl-tetradecanoyl, anteiso-C15) + Diphosphate  (cytosol)
   Genes: ERR171282.contigs.RAST.CDS.1887

74. anteisopentadecanoyl-CDPdiacylglycerolsn-glycerol-3-phosphate 3-phosphatidyltransferase (PGSAAI15), EC 2.7.8.5
   CDP-1,2-dianteisopentadecanoylglycerol (12-methyl-tetradecanoyl, anteiso-C15) + Glycerol 3-phosphate → CMP + H+ + Phosphatidylglycerophosphate (12-methyl-tetradecanoyl, anteiso-C15)  (cytosol)
   Genes: ERR171282.contigs.RAST.CDS.1974 or ERR171282.contigs.RAST.CDS.1539

75. anteisopentadecanoyl-Phosphatidylglycerophosphate phosphohydrolase (PGPPAI15), EC 3.1.3.27
   H2O + Phosphatidylglycerophosphate (12-methyl-tetradecanoyl, anteiso-C15) → Phosphatidylglycerol (12-methyl-tetradecanoyl, anteiso-C15) + phosphate  (cytosol)
   Genes: ERR171282.contigs.RAST.CDS.1250